A KEGG organism pathway
Organism: Haloferax gibbonsii (Prokaryotes > Archaea > Methanobacteriota > Haloferax)
Genes are placed on KEGG's reference pathway by orthology. The organism may not use every step.
Only part of this genome's gene assignments is listed here.

Reaction sequence 1:
Step 1: Pyruvate => (S)-2-Acetolactate. (S)-2-Acetolactate + CO2 <=> 2 Pyruvate (R00226, EC 2.2.1.6). Catalysed by acetolactate synthase I/II/III large subunit: ABY42_07345, ABY42_17460; acetolactate synthase I/III small subunit: ABY42_07340.
Step 2: (S)-2-Acetolactate <=> 3-Hydroxy-3-methyl-2-oxobutanoic acid (R05071, EC 1.1.1.86). Catalysed by ketol-acid reductoisomerase: ABY42_07335.
Step 3: 3-Hydroxy-3-methyl-2-oxobutanoic acid => (R)-2,3-Dihydroxy-3-methylbutanoate. (R)-2,3-Dihydroxy-3-methylbutanoate + NADP+ <=> 3-Hydroxy-3-methyl-2-oxobutanoic acid + NADPH + H+ (R04440, EC 1.1.1.86). Catalysed by ketol-acid reductoisomerase: ABY42_07335.
- Alternative to steps 2-3: (S)-2-Acetolactate => (R)-2,3-Dihydroxy-3-methylbutanoate. (R)-2,3-Dihydroxy-3-methylbutanoate + NADP+ <=> (S)-2-Acetolactate + NADPH + H+ (R04439, EC 1.1.1.86). Catalysed by ketol-acid reductoisomerase: ABY42_07335.
Step 4: (R)-2,3-Dihydroxy-3-methylbutanoate => 3-Methyl-2-oxobutanoic acid. (R)-2,3-Dihydroxy-3-methylbutanoate <=> 3-Methyl-2-oxobutanoic acid + H2O (R04441, EC 4.2.1.9). Catalysed by dihydroxy-acid dehydratase: ABY42_13280.
Step 5: 3-Methyl-2-oxobutanoic acid <=> L-Valine. L-Valine + 2-Oxoglutarate <=> 3-Methyl-2-oxobutanoic acid + L-Glutamate (R01214, EC 2.6.1.42). Catalysed by branched-chain amino acid aminotransferase: ABY42_01480, ABY42_03370.
Step 6: New starting compound: 2-Oxobutanoate => (S)-2-Aceto-2-hydroxybutanoate. Pyruvate + 2-Oxobutanoate <=> (S)-2-Aceto-2-hydroxybutanoate + CO2 (R08648, EC 2.2.1.6). Catalysed by acetolactate synthase I/II/III large subunit: ABY42_07345, ABY42_17460; acetolactate synthase I/III small subunit: ABY42_07340.
Step 7: (S)-2-Aceto-2-hydroxybutanoate <=> (R)-3-Hydroxy-3-methyl-2-oxopentanoate (R05069, EC 1.1.1.86). Catalysed by ketol-acid reductoisomerase: ABY42_07335.
Step 8: (R)-3-Hydroxy-3-methyl-2-oxopentanoate => (R)-2,3-Dihydroxy-3-methylpentanoate. (R)-2,3-Dihydroxy-3-methylpentanoate + NADP+ <=> (R)-3-Hydroxy-3-methyl-2-oxopentanoate + NADPH + H+ (R05068, EC 1.1.1.86). Catalysed by ketol-acid reductoisomerase: ABY42_07335.
Step 9: (R)-2,3-Dihydroxy-3-methylpentanoate => (S)-3-Methyl-2-oxopentanoic acid. (R)-2,3-Dihydroxy-3-methylpentanoate <=> (S)-3-Methyl-2-oxopentanoic acid + H2O (R05070, EC 4.2.1.9). Catalysed by dihydroxy-acid dehydratase: ABY42_13280.
Step 10: (S)-3-Methyl-2-oxopentanoic acid <=> L-Isoleucine. L-Isoleucine + 2-Oxoglutarate <=> (S)-3-Methyl-2-oxopentanoic acid + L-Glutamate (R02199, EC 2.6.1.42). Catalysed by branched-chain amino acid aminotransferase: ABY42_01480, ABY42_03370.

Reaction sequence 2:
Step 1: Glycerone phosphate <=> D-Glyceraldehyde 3-phosphate. D-Glyceraldehyde 3-phosphate <=> Glycerone phosphate (R01015, EC 5.3.1.1). Catalysed by triosephosphate isomerase (TIM): ABY42_06355, ABY42_10235.
Step 2: D-Glyceraldehyde 3-phosphate <=> 3-Phospho-D-glyceroyl phosphate. D-Glyceraldehyde 3-phosphate + Orthophosphate + NAD+ <=> 3-Phospho-D-glyceroyl phosphate + NADH + H+ (R01061, EC 1.2.1.12, 1.2.1.59). Catalysed by glyceraldehyde 3-phosphate dehydrogenase (phosphorylating): ABY42_02240; glyceraldehyde-3-phosphate dehydrogenase (NAD(P)+) (phosphorylating): ABY42_02215. Alternatively: D-Glyceraldehyde 3-phosphate + Orthophosphate + NADP+ <=> 3-Phospho-D-glyceroyl phosphate + NADPH + H+ (R01063, EC 1.2.1.59). Catalysed by glyceraldehyde-3-phosphate dehydrogenase (NAD(P)+) (phosphorylating): ABY42_02215.
Step 3: 3-Phospho-D-glyceroyl phosphate <=> 3-Phospho-D-glycerate. ATP + 3-Phospho-D-glycerate <=> ADP + 3-Phospho-D-glyceroyl phosphate (R01512, EC 2.7.2.3). Catalysed by phosphoglycerate kinase: ABY42_02235.
Step 4: 3-Phospho-D-glycerate <=> 2-Phospho-D-glycerate. 2-Phospho-D-glycerate <=> 3-Phospho-D-glycerate (R01518, EC 5.4.2.11, 5.4.2.12). Catalysed by 2,3-bisphosphoglycerate-dependent phosphoglycerate mutase: ABY42_00540; 2,3-bisphosphoglycerate-independent phosphoglycerate mutase: ABY42_12595; 2,3-bisphosphoglycerate-dependent phosphoglycerate mutase: ABY42_00895.
Step 5: 2-Phospho-D-glycerate <=> Phosphoenolpyruvate. 2-Phospho-D-glycerate <=> Phosphoenolpyruvate + H2O (R00658, EC 4.2.1.11). Catalysed by enolase 1/2/3: ABY42_13885.
Step 6: Phosphoenolpyruvate => Pyruvate. ATP + Pyruvate <=> ADP + Phosphoenolpyruvate (R00200, EC 2.7.1.40). Catalysed by pyruvate kinase: ABY42_03850.

Reaction sequence 3:
Step 1: Chorismate => Anthranilate. Chorismate + Ammonia <=> Anthranilate + Pyruvate + H2O (R00985, EC 4.1.3.27). Catalysed by anthranilate synthase component I: ABY42_03380, ABY42_12275; anthranilate synthase component II: ABY42_03375, ABY42_12270. Alternatively: Chorismate + L-Glutamine <=> Anthranilate + Pyruvate + L-Glutamate (R00986, EC 4.1.3.27). Catalysed by anthranilate synthase component I: ABY42_03380, ABY42_12275; anthranilate synthase component II: ABY42_03375, ABY42_12270.
Step 2: Anthranilate => N-(5-Phospho-D-ribosyl)anthranilate. N-(5-Phospho-D-ribosyl)anthranilate + Diphosphate <=> Anthranilate + 5-Phospho-alpha-D-ribose 1-diphosphate (R01073, EC 2.4.2.18). Catalysed by anthranilate phosphoribosyltransferase: ABY42_11140, ABY42_12285.
Step 3: N-(5-Phospho-D-ribosyl)anthranilate <=> 1-(2-Carboxyphenylamino)-1-deoxy-D-ribulose 5-phosphate (R03509, EC 5.3.1.24). Catalysed by phosphoribosylanthranilate isomerase: ABY42_12280.
Step 4: 1-(2-Carboxyphenylamino)-1-deoxy-D-ribulose 5-phosphate => Indoleglycerol phosphate. 1-(2-Carboxyphenylamino)-1-deoxy-D-ribulose 5-phosphate <=> Indoleglycerol phosphate + CO2 + H2O (R03508, EC 4.1.1.48). Catalysed by indole-3-glycerol phosphate synthase: ABY42_03750.
Step 5: Indoleglycerol phosphate => L-Tryptophan. L-Serine + Indoleglycerol phosphate <=> L-Tryptophan + D-Glyceraldehyde 3-phosphate + H2O (R02722, EC 4.2.1.20). Catalysed by tryptophan synthase alpha chain: ABY42_03760; tryptophan synthase beta chain: ABY42_03755.

Reaction sequence 4:
Step 1: L-Aspartate => 4-Phospho-L-aspartate. ATP + L-Aspartate <=> ADP + 4-Phospho-L-aspartate (R00480, EC 2.7.2.4). Catalysed by aspartate kinase: ABY42_00035.
Step 2: 4-Phospho-L-aspartate => L-Aspartate 4-semialdehyde. L-Aspartate 4-semialdehyde + Orthophosphate + NADP+ <=> 4-Phospho-L-aspartate + NADPH + H+ (R02291, EC 1.2.1.11). Catalysed by aspartate-semialdehyde dehydrogenase: ABY42_12435.
Step 3: L-Aspartate 4-semialdehyde => L-Homoserine. L-Homoserine + NAD+ <=> L-Aspartate 4-semialdehyde + NADH + H+ (R01773, EC 1.1.1.3). Catalysed by homoserine dehydrogenase: ABY42_01635, ABY42_02810. Alternatively: L-Homoserine + NADP+ <=> L-Aspartate 4-semialdehyde + NADPH + H+ (R01775, EC 1.1.1.3). Catalysed by homoserine dehydrogenase: ABY42_01635, ABY42_02810.
Step 4: L-Homoserine => O-Phospho-L-homoserine. ATP + L-Homoserine <=> ADP + O-Phospho-L-homoserine (R01771, EC 2.7.1.39). Catalysed by homoserine kinase: ABY42_11655.
Step 5: O-Phospho-L-homoserine => L-Threonine. O-Phospho-L-homoserine + H2O <=> L-Threonine + Orthophosphate (R01466, EC 4.2.3.1). Catalysed by threonine synthase: ABY42_02175, ABY42_03920, ABY42_14790.

Reaction sequence 5:
Step 1: L-Glutamate => LysW-L-glutamate. L-Glutamate + alpha-Aminoadipate carrier protein LysW + ATP <=> LysW-L-glutamate + ADP + Orthophosphate (R10929, EC 6.3.2.60). Catalysed by glutamate---[amino group carrier protein] ligase: ABY42_00220.
Step 2: LysW-L-glutamate => LysW-L-glutamyl 5-phosphate. LysW-L-glutamate + ATP <=> LysW-L-glutamyl 5-phosphate + ADP (R10930, EC 2.7.2.19). Catalysed by [amino group carrier protein]-L-2-aminoadipate/L-glutamate 6-kinase: ABY42_00210.
Step 3: LysW-L-glutamyl 5-phosphate => LysW-L-glutamate 5-semialdehyde. LysW-L-glutamyl 5-phosphate + NADPH + H+ <=> LysW-L-glutamate 5-semialdehyde + NADP+ + Orthophosphate (R10931, EC 1.2.1.106). Catalysed by [amino group carrier protein]-6-phospho-L-2-aminoadipate/5-phospho-L-glutamate reductase: ABY42_00215.
Step 4: LysW-L-glutamate 5-semialdehyde => LysW-L-ornithine. LysW-L-glutamate 5-semialdehyde + L-Glutamate <=> LysW-L-ornithine + 2-Oxoglutarate (R10932, EC 2.6.1.-). Catalysed by [amino-group carrier protein]-gamma-(L-lysyl/L-ornithyl)-L-glutamate aminotransferase: ABY42_00205.
Step 5: LysW-L-ornithine => L-Ornithine. LysW-L-ornithine + H2O <=> L-Ornithine + alpha-Aminoadipate carrier protein LysW (R10933, EC 3.5.1.132). Catalysed by [amino group carrier protein]-lysine/ornithine hydrolase: ABY42_00200.

Reaction sequence 6:
Step 1: Pyruvate => (R)-2-Methylmalate. Acetyl-CoA + Pyruvate + H2O <=> (R)-2-Methylmalate + CoA (R07399, EC 2.3.3.21). Catalysed by (R)-citramalate synthase: ABY42_03070.
Step 2: (R)-2-Methylmalate => 2-Methylmaleate. (R)-2-Methylmalate <=> 2-Methylmaleate + H2O (R03896, EC 4.2.1.35). Catalysed by 3-isopropylmalate/(R)-2-methylmalate dehydratase large subunit: ABY42_07325, ABY42_17650; 3-isopropylmalate/(R)-2-methylmalate dehydratase small subunit: ABY42_07320, ABY42_17645.
Step 3: 2-Methylmaleate => D-erythro-3-Methylmalate. 2-Methylmaleate + H2O <=> D-erythro-3-Methylmalate (R03898, EC 4.2.1.35). Catalysed by 3-isopropylmalate/(R)-2-methylmalate dehydratase large subunit: ABY42_07325, ABY42_17650; 3-isopropylmalate/(R)-2-methylmalate dehydratase small subunit: ABY42_07320, ABY42_17645.
Step 4: D-erythro-3-Methylmalate => 2-Oxobutanoate. 2-Oxobutanoate + CO2 + NADH + H+ <=> D-erythro-3-Methylmalate + NAD+ (R00994, EC 1.1.1.85). Catalysed by 3-isopropylmalate dehydrogenase: ABY42_07315.

Reaction sequence 7:
Step 1: Oxaloacetate + Acetyl-CoA => Citrate. Citrate + CoA <=> Acetyl-CoA + H2O + Oxaloacetate (R00351, EC 2.3.3.1, 2.3.3.5). Catalysed by citrate synthase: ABY42_02155.
Step 2: Citrate => Isocitrate. Citrate <=> cis-Aconitate + H2O (R01325, EC 4.2.1.3). Catalysed by aconitate hydratase: ABY42_02480, ABY42_09530. Then: Isocitrate <=> cis-Aconitate + H2O (R01900, EC 4.2.1.3). Catalysed by aconitate hydratase: ABY42_02480, ABY42_09530. Alternatively: Citrate <=> Isocitrate (R01324, EC 4.2.1.3). Catalysed by aconitate hydratase: ABY42_02480, ABY42_09530.
Step 3: Isocitrate => 2-Oxoglutarate. Isocitrate + NADP+ <=> Oxalosuccinate + NADPH + H+ (R01899, EC 1.1.1.42). Catalysed by isocitrate dehydrogenase: ABY42_12980. Then: Oxalosuccinate <=> 2-Oxoglutarate + CO2 (R00268, EC 1.1.1.42). Catalysed by isocitrate dehydrogenase: ABY42_12980. Alternatively: Isocitrate + NADP+ <=> 2-Oxoglutarate + CO2 + NADPH + H+ (R00267, EC 1.1.1.42). Catalysed by isocitrate dehydrogenase: ABY42_12980.

Reaction sequence 8:
Step 1: L-Glutamate => L-Glutamyl 5-phosphate. ATP + L-Glutamate <=> ADP + L-Glutamyl 5-phosphate (R00239, EC 2.7.2.11). Catalysed by glutamate 5-kinase: ABY42_06720.
Step 2: L-Glutamyl 5-phosphate => L-Glutamate 5-semialdehyde. L-Glutamate 5-semialdehyde + Orthophosphate + NADP+ <=> L-Glutamyl 5-phosphate + NADPH + H+ (R03313, EC 1.2.1.41). Catalysed by glutamate-5-semialdehyde dehydrogenase: ABY42_06715.
Step 3: L-Glutamate 5-semialdehyde => (S)-1-Pyrroline-5-carboxylate. L-Glutamate 5-semialdehyde <=> (S)-1-Pyrroline-5-carboxylate + H2O (R03314). Non-enzymatic.
Step 4: (S)-1-Pyrroline-5-carboxylate => L-Proline. L-Proline + NADP+ <=> (S)-1-Pyrroline-5-carboxylate + NADPH + H+ (R01251, EC 1.5.1.2). Catalysed by pyrroline-5-carboxylate reductase: ABY42_06725.

Reaction sequence 9:
Step 1: Carbamoyl phosphate + L-Ornithine => L-Citrulline. Carbamoyl phosphate + L-Ornithine <=> Orthophosphate + L-Citrulline (R01398, EC 2.1.3.3). Catalysed by ornithine carbamoyltransferase: ABY42_00195.
Step 2: L-Citrulline + L-Aspartate => N-(L-Arginino)succinate. ATP + L-Citrulline + L-Aspartate <=> AMP + Diphosphate + N-(L-Arginino)succinate (R01954, EC 6.3.4.5). Catalysed by argininosuccinate synthase: ABY42_00235.
Step 3: N-(L-Arginino)succinate => L-Arginine + Fumarate. N-(L-Arginino)succinate <=> Fumarate + L-Arginine (R01086, EC 4.3.2.1). Catalysed by argininosuccinate lyase: ABY42_00230.

Reaction sequence 10:
Step 1: L-Serine => O-Acetyl-L-serine. L-Serine + Acetyl-CoA <=> O-Acetyl-L-serine + CoA (R00586, EC 2.3.1.30). Catalysed by serine O-acetyltransferase: ABY42_09795.
Step 2: O-Acetyl-L-serine + Hydrogen sulfide => L-Cysteine. O-Acetyl-L-serine + Hydrogen sulfide <=> L-Cysteine + Acetate (R00897, EC 2.5.1.47). Catalysed by cysteine synthase: ABY42_08065.

Reaction sequence 11 (genes listed for only part of it):
Step 1: L-Aspartate => 4-Phospho-L-aspartate. Reaction R00480 (ABY42_00035), as in step 1 of reaction sequence 4.
Step 2: 4-Phospho-L-aspartate => L-Aspartate 4-semialdehyde. Reaction R02291 (ABY42_12435), as in step 2 of reaction sequence 4.
Step 3: L-Aspartate 4-semialdehyde => (2S,4S)-4-Hydroxy-2,3,4,5-tetrahydrodipicolinate. L-Aspartate 4-semialdehyde + Pyruvate <=> (2S,4S)-4-Hydroxy-2,3,4,5-tetrahydrodipicolinate + H2O (R10147, EC 4.3.3.7). Catalysed by 4-hydroxy-tetrahydrodipicolinate synthase: ABY42_05365, ABY42_15300, ABY42_15935, ABY42_18640.
Step 4: (2S,4S)-4-Hydroxy-2,3,4,5-tetrahydrodipicolinate => 2,3,4,5-Tetrahydrodipicolinate. 2,3,4,5-Tetrahydrodipicolinate + NAD+ + H2O <=> (2S,4S)-4-Hydroxy-2,3,4,5-tetrahydrodipicolinate + NADH + H+ (R04198, EC 1.17.1.8). Catalysed by 4-hydroxy-tetrahydrodipicolinate reductase: ABY42_05360. Alternatively: 2,3,4,5-Tetrahydrodipicolinate + NADP+ + H2O <=> (2S,4S)-4-Hydroxy-2,3,4,5-tetrahydrodipicolinate + NADPH + H+ (R04199, EC 1.17.1.8). Catalysed by 4-hydroxy-tetrahydrodipicolinate reductase: ABY42_05360.
Step 5: 2,3,4,5-Tetrahydrodipicolinate => N-Succinyl-2-L-amino-6-oxoheptanedioate. Succinyl-CoA + 2,3,4,5-Tetrahydrodipicolinate + H2O <=> CoA + N-Succinyl-2-L-amino-6-oxoheptanedioate (R04365, EC 2.3.1.117). Catalysed by 2,3,4,5-tetrahydropyridine-2,6-dicarboxylate N-succinyltransferase: ABY42_05355.
Step 6: N-Succinyl-2-L-amino-6-oxoheptanedioate => N-Succinyl-LL-2,6-diaminoheptanedioate. Reaction R04475.
Step 7: N-Succinyl-LL-2,6-diaminoheptanedioate => LL-2,6-Diaminoheptanedioate. N-Succinyl-LL-2,6-diaminoheptanedioate + H2O <=> Succinate + LL-2,6-Diaminoheptanedioate (R02734, EC 3.5.1.18). Catalysed by succinyl-diaminopimelate desuccinylase: ABY42_05340, ABY42_15470, ABY42_18025.
Step 8: LL-2,6-Diaminoheptanedioate <=> meso-2,6-Diaminoheptanedioate (R02735, EC 5.1.1.7). Catalysed by diaminopimelate epimerase: ABY42_05345.
Step 9: meso-2,6-Diaminoheptanedioate => L-Lysine. meso-2,6-Diaminoheptanedioate <=> L-Lysine + CO2 (R00451, EC 4.1.1.20). Catalysed by diaminopimelate decarboxylase: ABY42_05350.

Reaction sequence 12 (genes listed for only part of it):
Step 1: 5-Phospho-alpha-D-ribose 1-diphosphate => 1-(5-Phospho-D-ribosyl)-ATP. 1-(5-Phospho-D-ribosyl)-ATP + Diphosphate <=> ATP + 5-Phospho-alpha-D-ribose 1-diphosphate (R01071, EC 2.4.2.17). Catalysed by ATP phosphoribosyltransferase: ABY42_00765.
Step 2: 1-(5-Phospho-D-ribosyl)-ATP => Phosphoribosyl-AMP. 1-(5-Phospho-D-ribosyl)-ATP + H2O <=> Phosphoribosyl-AMP + Diphosphate (R04035, EC 3.6.1.31). Catalysed by phosphoribosyl-ATP pyrophosphohydrolase: ABY42_01990.
Step 3: Phosphoribosyl-AMP => 5-(5-Phospho-D-ribosylaminoformimino)-1-(5-phosphoribosyl)-imidazole-4-carboxamide. Phosphoribosyl-AMP + H2O <=> 5-(5-Phospho-D-ribosylaminoformimino)-1-(5-phosphoribosyl)-imidazole-4-carboxamide (R04037, EC 3.5.4.19). Catalysed by phosphoribosyl-AMP cyclohydrolase: ABY42_14920, ABY42_17885.
Step 4: 5-(5-Phospho-D-ribosylaminoformimino)-1-(5-phosphoribosyl)-imidazole-4-carboxamide <=> N-(5'-Phospho-D-1'-ribulosylformimino)-5-amino-1-(5''-phospho-D-ribosyl)-4-imidazolecarboxamide (R04640, EC 5.3.1.16). Catalysed by phosphoribosylformimino-5-aminoimidazole carboxamide ribotide isomerase: ABY42_14905.
Step 5: N-(5'-Phospho-D-1'-ribulosylformimino)-5-amino-1-(5''-phospho-D-ribosyl)-4-imidazolecarboxamide => D-erythro-1-(Imidazol-4-yl)glycerol 3-phosphate. N-(5'-Phospho-D-1'-ribulosylformimino)-5-amino-1-(5''-phospho-D-ribosyl)-4-imidazolecarboxamide + L-Glutamine <=> D-erythro-1-(Imidazol-4-yl)glycerol 3-phosphate + 1-(5'-Phosphoribosyl)-5-amino-4-imidazolecarboxamide + L-Glutamate (R04558, EC 4.3.2.10). Catalysed by imidazole glycerol-phosphate synthase subunit HisF: ABY42_05055; imidazole glycerol-phosphate synthase subunit HisH: ABY42_02060.
Step 6: D-erythro-1-(Imidazol-4-yl)glycerol 3-phosphate => 3-(Imidazol-4-yl)-2-oxopropyl phosphate. D-erythro-1-(Imidazol-4-yl)glycerol 3-phosphate <=> 3-(Imidazol-4-yl)-2-oxopropyl phosphate + H2O (R03457, EC 4.2.1.19). Catalysed by imidazoleglycerol-phosphate dehydratase: ABY42_14890.
Step 7: 3-(Imidazol-4-yl)-2-oxopropyl phosphate => L-Histidinol phosphate. L-Histidinol phosphate + 2-Oxoglutarate <=> 3-(Imidazol-4-yl)-2-oxopropyl phosphate + L-Glutamate (R03243, EC 2.6.1.9). Catalysed by histidinol-phosphate aminotransferase: ABY42_02775, ABY42_06320.
Step 8: L-Histidinol phosphate => L-Histidinol. Reaction R03013.
Step 9: L-Histidinol => L-Histidinal. L-Histidinol + NAD+ <=> L-Histidinal + NADH + H+ (R03012, EC 1.1.1.23). Catalysed by histidinol dehydrogenase: ABY42_13405.
Step 10: L-Histidinal => L-Histidine. L-Histidinal + H2O + NAD+ <=> L-Histidine + NADH + H+ (R01163, EC 1.1.1.23). Catalysed by histidinol dehydrogenase: ABY42_13405.

Reaction sequence 13 (genes listed for only part of it):
Step 1: L-Aspartate => 4-Phospho-L-aspartate. Reaction R00480 (ABY42_00035), as in step 1 of reaction sequence 4.
Step 2: 4-Phospho-L-aspartate => L-Aspartate 4-semialdehyde. Reaction R02291 (ABY42_12435), as in step 2 of reaction sequence 4.
Step 3: L-Aspartate 4-semialdehyde => L-Homoserine. Reaction R01773 (ABY42_01635, ABY42_02810), as in step 3 of reaction sequence 4. Alternatively: Reaction R01775 (ABY42_01635, ABY42_02810), as in step 3 of reaction sequence 4.
Step 4: L-Homoserine => O-Succinyl-L-homoserine. Succinyl-CoA + L-Homoserine <=> CoA + O-Succinyl-L-homoserine (R01777, EC 2.3.1.46). Catalysed by homoserine O-acetyltransferase/O-succinyltransferase: ABY42_14950.
Step 5: O-Succinyl-L-homoserine => L-Cystathionine. Reaction R03260.
Step 6: From the product of step 3: L-Homoserine => O-Phospho-L-homoserine. Reaction R01771 (ABY42_11655), as in step 4 of reaction sequence 4.
Step 7: O-Phospho-L-homoserine => L-Cystathionine. Reaction R13363.
Step 8: L-Cystathionine => L-Homocysteine. Reaction R01286.
Step 9: L-Homocysteine => L-Methionine. 5-Methyltetrahydropteroyltri-L-glutamate + L-Homocysteine <=> Tetrahydropteroyltri-L-glutamate + L-Methionine (R04405, EC 2.1.1.14). Catalysed by 5-methyltetrahydropteroyltriglutamate--homocysteine methyltransferase: ABY42_13735, ABY42_13740.

Reaction sequence 14 (genes listed for only part of it):
Step 1: Phosphoenolpyruvate + D-Erythrose 4-phosphate => 2-Dehydro-3-deoxy-D-arabino-heptonate 7-phosphate. Reaction R01826.
Step 2: 2-Dehydro-3-deoxy-D-arabino-heptonate 7-phosphate => 3-Dehydroquinate. Reaction R03083.
Step 3: 3-Dehydroquinate => 3-Dehydroshikimate. 3-Dehydroquinate <=> 3-Dehydroshikimate + H2O (R03084, EC 4.2.1.10). Catalysed by 3-dehydroquinate dehydratase I: ABY42_02815, ABY42_02820.
Step 4: 3-Dehydroshikimate => Shikimate. Shikimate + NADP+ <=> 3-Dehydroshikimate + NADPH + H+ (R02413, EC 1.1.1.25). Catalysed by shikimate dehydrogenase: ABY42_03390.
Step 5: Shikimate => Shikimate 3-phosphate. ATP + Shikimate <=> ADP + Shikimate 3-phosphate (R02412, EC 2.7.1.71). Catalysed by shikimate kinase: ABY42_06485.
Step 6: Shikimate 3-phosphate => 5-O-(1-Carboxyvinyl)-3-phosphoshikimate. Phosphoenolpyruvate + Shikimate 3-phosphate <=> Orthophosphate + 5-O-(1-Carboxyvinyl)-3-phosphoshikimate (R03460, EC 2.5.1.19). Catalysed by 3-phosphoshikimate 1-carboxyvinyltransferase: ABY42_06400.
Step 7: 5-O-(1-Carboxyvinyl)-3-phosphoshikimate => Chorismate. 5-O-(1-Carboxyvinyl)-3-phosphoshikimate <=> Chorismate + Orthophosphate (R01714, EC 4.2.3.5). Catalysed by chorismate synthase: ABY42_06385.

Reaction sequence 15 (genes listed for only part of it):
Step 1: L-2-Aminoadipate => LysW-gamma-L-alpha-aminoadipate. Reaction R09775.
Step 2: LysW-gamma-L-alpha-aminoadipate => LysW-gamma-L-alpha-aminoadipyl 6-phosphate. LysW-gamma-L-alpha-aminoadipate + ATP <=> LysW-gamma-L-alpha-aminoadipyl 6-phosphate + ADP (R09776, EC 2.7.2.17). Catalysed by [amino group carrier protein]-L-2-aminoadipate/L-glutamate 6-kinase: ABY42_00210.
Step 3: LysW-gamma-L-alpha-aminoadipyl 6-phosphate => LysW-gamma-L-alpha-aminoadipate 6-semialdehyde. LysW-gamma-L-alpha-aminoadipyl 6-phosphate + NADPH + H+ <=> LysW-gamma-L-alpha-aminoadipate 6-semialdehyde + NADP+ + Orthophosphate (R09777, EC 1.2.1.103). Catalysed by [amino group carrier protein]-6-phospho-L-2-aminoadipate/5-phospho-L-glutamate reductase: ABY42_00215.
Step 4: LysW-gamma-L-alpha-aminoadipate 6-semialdehyde => LysW-gamma-L-lysine. LysW-gamma-L-alpha-aminoadipate 6-semialdehyde + L-Glutamate <=> LysW-gamma-L-lysine + 2-Oxoglutarate (R09778, EC 2.6.1.118). Catalysed by [amino-group carrier protein]-gamma-(L-lysyl/L-ornithyl)-L-glutamate aminotransferase: ABY42_00205.
Step 5: LysW-gamma-L-lysine => L-Lysine. LysW-gamma-L-lysine + H2O <=> L-Lysine + alpha-Aminoadipate carrier protein LysW (R09779, EC 3.5.1.130). Catalysed by [amino group carrier protein]-lysine/ornithine hydrolase: ABY42_00200.

Reaction sequence 16:
Step 1: Chorismate <=> Prephenate (R01715, EC 5.4.99.5). Catalysed by chorismate mutase: ABY42_06480.
Step 2: Prephenate => Phenylpyruvate. Prephenate <=> Phenylpyruvate + H2O + CO2 (R01373, EC 4.2.1.51). Catalysed by prephenate dehydratase: ABY42_02065.
Step 3: Phenylpyruvate => L-Phenylalanine. L-Phenylalanine + 2-Oxoglutarate <=> Phenylpyruvate + L-Glutamate (R00694, EC 2.6.1.1, 2.6.1.9). Catalysed by aspartate aminotransferase: ABY42_04685, ABY42_07815; histidinol-phosphate aminotransferase: ABY42_02775, ABY42_06320.

Reaction sequence 17:
Step 1: Chorismate => Prephenate. Reaction R01715 (ABY42_06480), as in step 1 of reaction sequence 16.
Step 2: Prephenate => 3-(4-Hydroxyphenyl)pyruvate. Prephenate + NAD+ <=> 3-(4-Hydroxyphenyl)pyruvate + CO2 + NADH + H+ (R01728, EC 1.3.1.12). Catalysed by prephenate dehydrogenase: ABY42_06420.
Step 3: 3-(4-Hydroxyphenyl)pyruvate => L-Tyrosine. L-Tyrosine + 2-Oxoglutarate <=> 3-(4-Hydroxyphenyl)pyruvate + L-Glutamate (R00734, EC 2.6.1.1, 2.6.1.9). Catalysed by aspartate aminotransferase: ABY42_04685, ABY42_07815; histidinol-phosphate aminotransferase: ABY42_02775, ABY42_06320.

Reaction sequence 18 (genes listed for only part of it):
Step 1: 3-Phospho-D-glycerate <=> 3-Phosphonooxypyruvate. 3-Phospho-D-glycerate + NAD+ <=> 3-Phosphonooxypyruvate + NADH + H+ (R01513, EC 1.1.1.95). Catalysed by D-3-phosphoglycerate dehydrogenase / 2-oxoglutarate reductase: ABY42_14780.
Step 2: 3-Phosphonooxypyruvate <=> O-Phospho-L-serine. Reaction R04173.
Step 3: O-Phospho-L-serine => L-Serine. O-Phospho-L-serine + H2O <=> L-Serine + Orthophosphate (R00582, EC 3.1.3.3). Catalysed by phosphoserine phosphatase: ABY42_14765.

Further reactions:
- N-Acetyl-L-citrulline => L-Citrulline. N-Acetyl-L-citrulline + H2O <=> Acetate + L-Citrulline (R09107, EC 3.5.1.16). Catalysed by acetylornithine deacetylase: ABY42_01910, ABY42_08925.
- L-Threonine => 2-Oxobutanoate. L-Threonine <=> 2-Oxobutanoate + Ammonia (R00996, EC 4.3.1.19). Catalysed by threonine dehydratase: ABY42_02145, ABY42_15485, ABY42_16885.
- L-Methionine => S-Adenosyl-L-methionine. Orthophosphate + Diphosphate + S-Adenosyl-L-methionine <=> ATP + L-Methionine + H2O (R00177, EC 2.5.1.6). Catalysed by S-adenosylmethionine synthetase: ABY42_08040.
- L-Homocysteine => L-Cystathionine. O-Acetyl-L-serine + L-Homocysteine <=> L-Cystathionine + Acetate (R10305, EC 2.5.1.134). Catalysed by cystathionine beta-synthase (O-acetyl-L-serine): ABY42_07000.
- L-Cystathionine => L-Cysteine. L-Cystathionine + H2O <=> L-Cysteine + Ammonia + 2-Oxobutanoate (R01001, EC 4.4.1.1). Catalysed by cystathionine gamma-lyase: ABY42_13775, ABY42_14680.
- N-Acetylornithine => L-Ornithine. N-Acetylornithine + H2O <=> Acetate + L-Ornithine (R00669, EC 3.5.1.16). Catalysed by acetylornithine deacetylase: ABY42_01910, ABY42_08925.
- L-Arginine => L-Ornithine + Urea. L-Arginine + H2O <=> L-Ornithine + Urea (R00551, EC 3.5.3.1). Catalysed by arginase: ABY42_07670.
- D-Ribulose 5-phosphate <=> D-Ribose 5-phosphate. D-Ribose 5-phosphate <=> D-Ribulose 5-phosphate (R01056, EC 5.3.1.6). Catalysed by ribose 5-phosphate isomerase A: ABY42_00920.
- D-Fructose 1,6-bisphosphate <=> D-Glyceraldehyde 3-phosphate. D-Fructose 1,6-bisphosphate <=> Glycerone phosphate + D-Glyceraldehyde 3-phosphate (R01068, EC 4.1.2.13). Catalysed by fructose-bisphosphate aldolase, class II: ABY42_07275; fructose-bisphosphate aldolase, class I: ABY42_10230; fructose-bisphosphate aldolase / 2-amino-3,7-dideoxy-D-threo-hept-6-ulosonate synthase: ABY42_03765.
- L-Arogenate => L-Phenylalanine. L-Arogenate <=> L-Phenylalanine + H2O + CO2 (R00691, EC 4.2.1.51). Catalysed by prephenate dehydratase: ABY42_02065.
- D-Ribose 5-phosphate => 5-Phospho-alpha-D-ribose 1-diphosphate. ATP + D-Ribose 5-phosphate <=> AMP + 5-Phospho-alpha-D-ribose 1-diphosphate (R01049, EC 2.7.6.1). Catalysed by ribose-phosphate pyrophosphokinase: ABY42_01135.
- L-Aspartate 4-semialdehyde => L-2,4-Diaminobutanoate. L-Glutamate + L-Aspartate 4-semialdehyde <=> 2-Oxoglutarate + L-2,4-Diaminobutanoate (R06977, EC 2.6.1.76). Catalysed by diaminobutyrate-2-oxoglutarate transaminase: ABY42_15685, ABY42_16860.
- 3-Methyl-2-oxobutanoic acid => alpha-Isopropylmalate. alpha-Isopropylmalate + CoA <=> Acetyl-CoA + 3-Methyl-2-oxobutanoic acid + H2O (R01213, EC 2.3.3.13). Catalysed by 2-isopropylmalate synthase: ABY42_07350.
- alpha-Isopropylmalate => (2R,3S)-3-Isopropylmalate. (2R,3S)-3-Isopropylmalate <=> alpha-Isopropylmalate (R10170, EC 4.2.1.33). Catalysed by 3-isopropylmalate/(R)-2-methylmalate dehydratase large subunit: ABY42_07325, ABY42_17650; 3-isopropylmalate/(R)-2-methylmalate dehydratase small subunit: ABY42_07320, ABY42_17645.
- (2R,3S)-3-Isopropylmalate => 4-Methyl-2-oxopentanoate. (2R,3S)-3-Isopropylmalate + NAD+ <=> 4-Methyl-2-oxopentanoate + CO2 + NADH + H+ (R10052, EC 1.1.1.85). Catalysed by 3-isopropylmalate dehydrogenase: ABY42_07315.
- L-Aspartate <=> Oxaloacetate. L-Aspartate + 2-Oxoglutarate <=> Oxaloacetate + L-Glutamate (R00355, EC 2.6.1.1). Catalysed by aspartate aminotransferase: ABY42_04685, ABY42_07815.
- L-Aspartate => L-Asparagine. ATP + L-Aspartate + L-Glutamine + H2O <=> AMP + Diphosphate + L-Asparagine + L-Glutamate (R00578, EC 6.3.5.4). Catalysed by asparagine synthase (glutamine-hydrolysing): ABY42_05080, ABY42_18150.
- L-Glutamate => L-Glutamine. ATP + L-Glutamate + Ammonia <=> ADP + Orthophosphate + L-Glutamine (R00253, EC 6.3.1.2). Catalysed by glutamine synthetase: ABY42_01165.
- L-Threonine <=> Glycine. L-Threonine <=> Glycine + Acetaldehyde (R00751, EC 4.1.2.48). Catalysed by threonine aldolase: ABY42_01180.
- Glycine <=> L-Serine. 5,10-Methylenetetrahydrofolate + Glycine + H2O <=> Tetrahydrofolate + L-Serine (R00945, EC 2.1.2.1). Catalysed by glycine hydroxymethyltransferase: ABY42_14220, ABY42_15480.
- L-Serine => Pyruvate. L-Serine <=> Pyruvate + Ammonia (R00220, EC 4.3.1.19). Catalysed by threonine dehydratase: ABY42_02145, ABY42_15485, ABY42_16885.
- (S)-1-Pyrroline-5-carboxylate => L-Proline. L-Proline + NAD+ <=> (S)-1-Pyrroline-5-carboxylate + NADH + H+ (R01248, EC 1.5.1.2). Catalysed by pyrroline-5-carboxylate reductase: ABY42_06725.
- O-Phospho-L-serine => L-Cysteine. O-Phospho-L-serine + Hydrogen sulfide <=> L-Cysteine + Orthophosphate (R07274, EC 2.5.1.47). Catalysed by cysteine synthase: ABY42_08065.
- L-Histidinol => L-Histidine. L-Histidinol + 2 NAD+ + H2O <=> L-Histidine + 2 NADH + 2 H+ (R01158, EC 1.1.1.23). Catalysed by histidinol dehydrogenase: ABY42_13405.
- L-Leucine <=> 4-Methyl-2-oxopentanoate. L-Leucine + 2-Oxoglutarate <=> 4-Methyl-2-oxopentanoate + L-Glutamate (R01090, EC 2.6.1.42). Catalysed by branched-chain amino acid aminotransferase: ABY42_01480, ABY42_03370.

Name of this pathway: Biosynthesis of amino acids - Haloferax gibbonsii
KEGG pathway hgi01230
Class: Pathway map

This map presents a modular architecture of the biosynthesis pathways of twenty amino acids, which may be viewed as consisting of the core part and its extensions. The core part is the KEGG module for conversion of three-carbon compounds from glyceraldehyde-3P to pyruvate, together with the pathways around serine and glycine. This KEGG module is the most conserved one in the KEGG MODULE database and is found in almost all the completely sequenced genomes. The extensions are the pathways containing the reaction modules RM001, RM033, RM032, and RM002 for biosynthesis of branched-chain amino acids (left) and basic amino acids (bottom), and the pathways for biosynthesis of histidine and aromatic amino acids (top right). It is interesting to note that the so-called essential amino acids that cannot be synthesized in human and other organisms generally appear in these extensions. Furthermore, the bottom extension of basic amino acids appears to be most divergent containing multiple pathways for lysine biosynthesis and multiple gene sets for arginine biosynthesis.

Modules complete in this genome:
- Valine/isoleucine biosynthesis, pyruvate => valine / 2-oxobutanoate => isoleucine (M00019)
- Cysteine biosynthesis, serine => cysteine (M00021)
- Tryptophan biosynthesis, chorismate => tryptophan (M00023)
- Citrate cycle, first carbon oxidation, oxaloacetate => 2-oxoglutarate (M00010)
- Glycolysis, core module involving three-carbon compounds (M00002)
- PRPP biosynthesis, ribose-5P => PRPP (M00005)
- Proline biosynthesis, glutamate => proline (M00015)
- Threonine biosynthesis, aspartate => homoserine => threonine (M00018)
- Ornithine biosynthesis, mediated by LysW, glutamate => ornithine (M00763)
- Isoleucine biosynthesis, pyruvate => 2-oxobutanoate (M00535)
- Isoleucine biosynthesis, threonine => 2-oxobutanoate => isoleucine (M00570)
- Leucine biosynthesis, 2-oxoisovalerate => 2-oxoisocaproate (M00432)
- Arginine biosynthesis, ornithine => arginine (M00844)
